One subsystem of ecModel_batch (SysBioChalmers/EnzymeConstrained_humanModels), a genome-scale metabolic model of Homo sapiens: 3107 reactions and 348 genes (part 10 of 13).

2157. (reversible)
   ebastine [extracellular] => ebastine [cytosol]

2158. HMR_8058
   ebastine [cytosol] => ebastine [endoplasmic reticulum]

2159. (reversible)
   ebastine [endoplasmic reticulum] => ebastine [cytosol]

2160. HMR_8225
   acetyl-CoA [cytosol] => acetyl-CoA [Golgi apparatus]
   Genes: SLC33A1

2161. (reversible)
   acetyl-CoA [Golgi apparatus] => acetyl-CoA [cytosol]
   Genes: SLC33A1

2162. Acetyl Coenzyme A Transport
   acetyl-CoA [cytosol] => acetyl-CoA [endoplasmic reticulum]
   Genes: SLC33A1

2163. Acetyl Coenzyme A Transport (reversible)
   acetyl-CoA [endoplasmic reticulum] => acetyl-CoA [cytosol]
   Genes: SLC33A1

2164. HMR_8340
   L-arabinose [cytosol] => L-arabinose [extracellular]

2165. (reversible)
   L-arabinose [extracellular] => L-arabinose [cytosol]

2166. HMR_8364
   acetone [extracellular] + H+ [extracellular] => acetone [cytosol] + H+ [cytosol]
   Genes: SLC16A7 or SLC16A3 or SLC16A1

2167. HMR_8365
   acetone [cytosol] + H+ [inner mitochondria] => acetone [mitochondria] + H+ [mitochondria]
   Genes: SLC16A1

2168. Free Diffusion
   acetone [mitochondria] => acetone [extracellular]

2169. HMR 8374
   chitin-component [cytosol] => chitin-component [extracellular]

2170. (reversible)
   chitin-component [extracellular] => chitin-component [cytosol]

2171. HMR 8567
   maltodecaose [cytosol] => maltodecaose [extracellular]

2172. (reversible)
   maltodecaose [extracellular] => maltodecaose [cytosol]

2173. HMR_8636
   cytosine [cytosol] => cytosine [extracellular]
   Genes: SLC29A2

2174. (reversible)
   cytosine [extracellular] => cytosine [cytosol]
   Genes: SLC29A2

2175. HMR_8676
   L-carnitine [cytosol] => L-carnitine [extracellular]
   Genes: SLC22A5

2176. HMR_8677
   L-carnitine [extracellular] + Na+ [extracellular] => L-carnitine [cytosol] + Na+ [cytosol]
   Genes: SLC22A5

2177. HMR_2590
   L-carnitine [cytosol] => L-carnitine [mitochondria]
   Genes: SLC25A20 or SLC22A5

2178. Transport of Hexadecenoate (N-C16:1) via Carnitine Antiport, Mitochondrial, EC 2.7.1.91
   L-carnitine [mitochondria] + palmitolate [cytosol] => L-carnitine [cytosol] + palmitolate [mitochondria]

2179. HMR_3026
   L-carnitine [cytosol] => L-carnitine [peroxisome]
   Genes: SLC22A5

2180. (reversible)
   L-carnitine [peroxisome] => L-carnitine [cytosol]
   Genes: SLC22A5

2181. HMR_2777
   L-carnitine [cytosol] => L-carnitine [endoplasmic reticulum]
   Genes: SLC22A5

2182. (reversible)
   L-carnitine [endoplasmic reticulum] => L-carnitine [cytosol]
   Genes: SLC22A5

2183. Transport of Hexadecenoate (N-C16:1) via Carnitine Antiport, Mitochondrial (reversible), EC 2.7.1.91
   L-carnitine [cytosol] + palmitolate [mitochondria] => L-carnitine [mitochondria] + palmitolate [cytosol]

2184. (reversible) (arm)
   butyryl-CoA [cytosol] + L-carnitine [mitochondria] => pmet_HMR_0158_REV [cytosol]
   Genes: TAFAZZIN or LPCAT3 or LPGAT1 or MBOAT7 or ESCO1 or EGFR or OXSM or AGPAT3 or SLC33A1 or ELOVL6 or ESCO2 or LPCAT4 or HYAL3

2185. (reversible) (No1)
   5.0413e-07 prot_Q16635 [extracellular] + pmet_HMR_0158_REV [cytosol] => butyryl-CoA [mitochondria] + L-carnitine [cytosol]
   Genes: TAFAZZIN

2186. (arm)
   butyryl-CoA [mitochondria] + L-carnitine [cytosol] => pmet_HMR_0158 [mitochondria]
   Genes: TAFAZZIN or LPCAT3 or LPGAT1 or MBOAT7 or ESCO1 or EGFR or OXSM or AGPAT3 or SLC33A1 or ELOVL6 or ESCO2 or LPCAT4 or HYAL3

2187. (No1)
   pmet_HMR_0158 [mitochondria] + 5.0413e-07 prot_Q16635 [extracellular] => butyryl-CoA [cytosol] + L-carnitine [mitochondria]
   Genes: TAFAZZIN

2188. (No2)
   0.00038389 prot_Q6P1A2 [extracellular] + pmet_HMR_0158 [mitochondria] => butyryl-CoA [cytosol] + L-carnitine [mitochondria]
   Genes: LPCAT3

2189. (No3)
   1.8519e-05 prot_Q92604 [extracellular] + pmet_HMR_0158 [mitochondria] => butyryl-CoA [cytosol] + L-carnitine [mitochondria]
   Genes: LPGAT1

2190. (No4)
   1.8519e-05 prot_Q96N66 [extracellular] + pmet_HMR_0158 [mitochondria] => butyryl-CoA [cytosol] + L-carnitine [mitochondria]
   Genes: MBOAT7

2191. (No5)
   1.8519e-05 prot_Q5FWF5 [extracellular] + pmet_HMR_0158 [mitochondria] => butyryl-CoA [cytosol] + L-carnitine [mitochondria]
   Genes: ESCO1

2192. (No6)
   7.0146e-07 prot_P00533 [extracellular] + pmet_HMR_0158 [mitochondria] => butyryl-CoA [cytosol] + L-carnitine [mitochondria]
   Genes: EGFR

2193. (No7)
   5.0413e-07 prot_Q9NWU1 [extracellular] + pmet_HMR_0158 [mitochondria] => butyryl-CoA [cytosol] + L-carnitine [mitochondria]
   Genes: OXSM

2194. (No8)
   1.8519e-05 prot_Q9NRZ7 [extracellular] + pmet_HMR_0158 [mitochondria] => butyryl-CoA [cytosol] + L-carnitine [mitochondria]
   Genes: AGPAT3

2195. (No9)
   pmet_HMR_0158 [mitochondria] + 5.0413e-07 prot_O00400 [extracellular] => butyryl-CoA [cytosol] + L-carnitine [mitochondria]
   Genes: SLC33A1

2196. (No10)
   1.8519e-05 prot_Q9H5J4 [extracellular] + pmet_HMR_0158 [mitochondria] => butyryl-CoA [cytosol] + L-carnitine [mitochondria]
   Genes: ELOVL6

2197. (No11)
   1.8519e-05 prot_Q56NI9 [extracellular] + pmet_HMR_0158 [mitochondria] => butyryl-CoA [cytosol] + L-carnitine [mitochondria]
   Genes: ESCO2

2198. (No12)
   0.00038389 prot_Q643R3 [extracellular] + pmet_HMR_0158 [mitochondria] => butyryl-CoA [cytosol] + L-carnitine [mitochondria]
   Genes: LPCAT4

2199. (No13)
   2.0966e-06 prot_O43820 [extracellular] + pmet_HMR_0158 [mitochondria] => butyryl-CoA [cytosol] + L-carnitine [mitochondria]
   Genes: HYAL3

2200. (reversible) (No2)
   0.00038389 prot_Q6P1A2 [extracellular] + pmet_HMR_0158_REV [cytosol] => butyryl-CoA [mitochondria] + L-carnitine [cytosol]
   Genes: LPCAT3

2201. (reversible) (No3)
   1.8519e-05 prot_Q92604 [extracellular] + pmet_HMR_0158_REV [cytosol] => butyryl-CoA [mitochondria] + L-carnitine [cytosol]
   Genes: LPGAT1

2202. (reversible) (No4)
   1.8519e-05 prot_Q96N66 [extracellular] + pmet_HMR_0158_REV [cytosol] => butyryl-CoA [mitochondria] + L-carnitine [cytosol]
   Genes: MBOAT7

2203. (reversible) (No5)
   1.8519e-05 prot_Q5FWF5 [extracellular] + pmet_HMR_0158_REV [cytosol] => butyryl-CoA [mitochondria] + L-carnitine [cytosol]
   Genes: ESCO1

2204. (reversible) (No6)
   7.0146e-07 prot_P00533 [extracellular] + pmet_HMR_0158_REV [cytosol] => butyryl-CoA [mitochondria] + L-carnitine [cytosol]
   Genes: EGFR

2205. (reversible) (No7)
   5.0413e-07 prot_Q9NWU1 [extracellular] + pmet_HMR_0158_REV [cytosol] => butyryl-CoA [mitochondria] + L-carnitine [cytosol]
   Genes: OXSM

2206. (reversible) (No8)
   1.8519e-05 prot_Q9NRZ7 [extracellular] + pmet_HMR_0158_REV [cytosol] => butyryl-CoA [mitochondria] + L-carnitine [cytosol]
   Genes: AGPAT3

2207. (reversible) (No9)
   5.0413e-07 prot_O00400 [extracellular] + pmet_HMR_0158_REV [cytosol] => butyryl-CoA [mitochondria] + L-carnitine [cytosol]
   Genes: SLC33A1

2208. (reversible) (No10)
   1.8519e-05 prot_Q9H5J4 [extracellular] + pmet_HMR_0158_REV [cytosol] => butyryl-CoA [mitochondria] + L-carnitine [cytosol]
   Genes: ELOVL6

2209. (reversible) (No11)
   1.8519e-05 prot_Q56NI9 [extracellular] + pmet_HMR_0158_REV [cytosol] => butyryl-CoA [mitochondria] + L-carnitine [cytosol]
   Genes: ESCO2

2210. (reversible) (No12)
   0.00038389 prot_Q643R3 [extracellular] + pmet_HMR_0158_REV [cytosol] => butyryl-CoA [mitochondria] + L-carnitine [cytosol]
   Genes: LPCAT4

2211. (reversible) (No13)
   2.0966e-06 prot_O43820 [extracellular] + pmet_HMR_0158_REV [cytosol] => butyryl-CoA [mitochondria] + L-carnitine [cytosol]
   Genes: HYAL3

2212. Esterification of Butyrylcoa to Butyrylcarnitine for Transport (No1)
   butyryl-CoA [peroxisome] + L-carnitine [peroxisome] + 0.00075689 prot_Q9UKG9 [extracellular] => CoA [peroxisome] + O-butanoylcarnitine [peroxisome]
   Genes: CROT

2213. Transport of Bytyrylcarnitine from Peroxisomes
   O-butanoylcarnitine [peroxisome] => O-butanoylcarnitine [cytosol]
   Genes: SLC25A20

2214. Transport of Bytyrylcarnitine into Mitochondrial Matrix
   O-butanoylcarnitine [cytosol] => O-butanoylcarnitine [mitochondria]
   Genes: SLC25A20

2215. Transport of Bytyrylcarnitine into Mitochondrial Matrix (reversible)
   O-butanoylcarnitine [mitochondria] => O-butanoylcarnitine [cytosol]
   Genes: SLC25A20

2216. Transport of Bytyrylcarnitine from Peroxisomes (reversible)
   O-butanoylcarnitine [cytosol] => O-butanoylcarnitine [peroxisome]
   Genes: SLC25A20

2217. Esterification of Butyrylcoa to Butyrylcarnitine for Transport (reversible) (No1)
   CoA [peroxisome] + O-butanoylcarnitine [peroxisome] + 0.00075689 prot_Q9UKG9 [extracellular] => butyryl-CoA [peroxisome] + L-carnitine [peroxisome]
   Genes: CROT

2218. Esterification of Of Hexanoylcoa for Transport into Cytosol (No1)
   hexanoyl-CoA [peroxisome] + L-carnitine [peroxisome] + 0.00075689 prot_Q9UKG9 [extracellular] => CoA [peroxisome] + Hexanoyl Carnitine [peroxisome]
   Genes: CROT

2219. Transport of Hexanoylcarnitine into Cytosol
   Hexanoyl Carnitine [peroxisome] => Hexanoyl Carnitine [cytosol]
   Genes: SLC25A20

2220. Transport of Hexanoylcarnitine into Cytosol (reversible)
   Hexanoyl Carnitine [cytosol] => Hexanoyl Carnitine [peroxisome]
   Genes: SLC25A20

2221. Esterification of Of Hexanoylcoa for Transport into Cytosol (reversible) (No1)
   CoA [peroxisome] + Hexanoyl Carnitine [peroxisome] + 0.00075689 prot_Q9UKG9 [extracellular] => hexanoyl-CoA [peroxisome] + L-carnitine [peroxisome]
   Genes: CROT

2222. Transport of Hexanoate, Peroxisome
   hexanoyl-CoA [peroxisome] => hexanoyl-CoA [cytosol]

2223. HMR_0169
   hexanoyl-CoA [cytosol] => hexanoyl-CoA [mitochondria]
   Genes: DBI

2224. (reversible)
   hexanoyl-CoA [mitochondria] => hexanoyl-CoA [cytosol]
   Genes: DBI

2225. Transport of Hexanoate, Peroxisome (reversible)
   hexanoyl-CoA [cytosol] => hexanoyl-CoA [peroxisome]

2226. (reversible)
   L-carnitine [extracellular] => L-carnitine [cytosol]
   Genes: SLC22A5

2227. HMR_8846
   dehydroascorbic acid [cytosol] => dehydroascorbic acid [extracellular]
   Genes: SLC2A1

2228. (reversible)
   dehydroascorbic acid [extracellular] => dehydroascorbic acid [cytosol]
   Genes: SLC2A1

2229. HMR_8850
   ATP [cytosol] + H2O [cytosol] + testosterone glucuronide [cytosol] => ADP [cytosol] + H+ [cytosol] + Pi [cytosol] + testosterone glucuronide [extracellular]
   Genes: ABCC1

2230. HMR_8865
   16-hydroxyhexadecanoic acid [cytosol] => 16-hydroxyhexadecanoic acid [extracellular]

2231. (reversible)
   16-hydroxyhexadecanoic acid [extracellular] => 16-hydroxyhexadecanoic acid [cytosol]

2232. HMR_8901
   GQ1b [cytosol] => GQ1b [extracellular]

2233. (reversible)
   GQ1b [extracellular] => GQ1b [cytosol]

2234. HMR_8929
   D-proline [extracellular] + H+ [extracellular] => D-proline [cytosol] + H+ [cytosol]
   Genes: SLC36A1

2235. D-Proline Transport, Extracellular
   D-proline [cytosol] => D-proline [extracellular]

2236. D-Proline Transport, Extracellular (reversible)
   D-proline [extracellular] => D-proline [cytosol]

2237. HMR_9173
   XTP [cytosol] => XTP [extracellular]

2238. (reversible)
   XTP [extracellular] => XTP [cytosol]

2239. HMR 9178
   etiocholanolone [cytosol] => etiocholanolone [extracellular]

2240. (reversible)
   etiocholanolone [extracellular] => etiocholanolone [cytosol]

2241. HMR 9177
   etiocholanolone [cytosol] => etiocholanolone [endoplasmic reticulum]

2242. (reversible)
   etiocholanolone [endoplasmic reticulum] => etiocholanolone [cytosol]

2243. HMR_9183
   ADP-glucose [cytosol] => ADP-glucose [extracellular]

2244. (reversible)
   ADP-glucose [extracellular] => ADP-glucose [cytosol]

2245. HMR 9184
   ADP-mannose [cytosol] => ADP-mannose [extracellular]

2246. (reversible)
   ADP-mannose [extracellular] => ADP-mannose [cytosol]

2247. HMR 9188
   hyodeoxycholate [cytosol] => hyodeoxycholate [extracellular]

2248. (reversible)
   hyodeoxycholate [extracellular] => hyodeoxycholate [cytosol]

2249. HMR_9192
   adrenaline [cytosol] => adrenaline [extracellular]
   Genes: SLC29A4

2250. (reversible)
   adrenaline [extracellular] => adrenaline [cytosol]
   Genes: SLC29A4

2251. HMR_9731
   glycophosphatidylinositol-(GPI)-anchored-protein-precursor [cytosol] => glycophosphatidylinositol-(GPI)-anchored-protein-precursor [extracellular]

2252. (reversible)
   glycophosphatidylinositol-(GPI)-anchored-protein-precursor [extracellular] => glycophosphatidylinositol-(GPI)-anchored-protein-precursor [cytosol]

2253. (reversible)
   glycophosphatidylinositol-(GPI)-anchored-protein-precursor [cytosol] => glycophosphatidylinositol-(GPI)-anchored-protein-precursor [endoplasmic reticulum]

2254. HMR_9732
   glycophosphatidylinositol-(GPI)-anchored-protein-precursor [endoplasmic reticulum] => glycophosphatidylinositol-(GPI)-anchored-protein-precursor [cytosol]

2255. HMR_4312
   D-glucitol [cytosol] => D-glucitol [extracellular]
   Genes: ARCN1 or COPE or COPA or COPB1 or COPG2 or COPG1 or COPB2

2256. (reversible)
   D-glucitol [extracellular] => D-glucitol [cytosol]
   Genes: ARCN1 or COPE or COPA or COPB1 or COPG2 or COPG1 or COPB2

2257. HMR_0578
   acyl-CoA pool [cytosol] => acyl-CoA pool [mitochondria]

2258. HMR 0962
   5(S)-HPETE [cytosol] => 5(S)-HPETE [mitochondria]

2259. (reversible)
   5(S)-HPETE [mitochondria] => 5(S)-HPETE [cytosol]

2260. HMR_1145
   5-oxo-6-trans-LTB4 [cytosol] => 5-oxo-6-trans-LTB4 [mitochondria]

2261. (reversible)
   5-oxo-6-trans-LTB4 [mitochondria] => 5-oxo-6-trans-LTB4 [cytosol]

2262. HMR_1144
   5-oxo-6-trans-LTB4 [cytosol] => 5-oxo-6-trans-LTB4 [peroxisome]

2263. (reversible)
   5-oxo-6-trans-LTB4 [peroxisome] => 5-oxo-6-trans-LTB4 [cytosol]

2264. HMR 1243
   20-COOH-10,11-dihydro-LTB4 [cytosol] => 20-COOH-10,11-dihydro-LTB4 [mitochondria]

2265. (reversible)
   20-COOH-10,11-dihydro-LTB4 [mitochondria] => 20-COOH-10,11-dihydro-LTB4 [cytosol]

2266. HMR 1242
   20-COOH-10,11-dihydro-LTB4 [cytosol] => 20-COOH-10,11-dihydro-LTB4 [peroxisome]

2267. (reversible)
   20-COOH-10,11-dihydro-LTB4 [peroxisome] => 20-COOH-10,11-dihydro-LTB4 [cytosol]

2268. HMR_3762
   2-methyl-3-oxopropanoate [cytosol] => 2-methyl-3-oxopropanoate [mitochondria]

2269. (reversible)
   2-methyl-3-oxopropanoate [mitochondria] => 2-methyl-3-oxopropanoate [cytosol]

2270. HMR_3818
   L-glutamate 5-semialdehyde [cytosol] => L-glutamate 5-semialdehyde [mitochondria]

2271. (reversible)
   L-glutamate 5-semialdehyde [mitochondria] => L-glutamate 5-semialdehyde [cytosol]

2272. HMR 4266
   nicotinamide D-ribonucleotide [cytosol] => nicotinamide D-ribonucleotide [mitochondria]

2273. (reversible)
   nicotinamide D-ribonucleotide [mitochondria] => nicotinamide D-ribonucleotide [cytosol]

2274. HMR_8789
   nicotinamide D-ribonucleotide [cytosol] => nicotinamide D-ribonucleotide [nucleus]

2275. (reversible)
   nicotinamide D-ribonucleotide [nucleus] => nicotinamide D-ribonucleotide [cytosol]

2276. HMR_4720
   pantetheine [cytosol] => pantetheine [mitochondria]

2277. (reversible)
   pantetheine [mitochondria] => pantetheine [cytosol]

2278. HMR_4729
   N-pantothenoylcysteine [cytosol] => N-pantothenoylcysteine [mitochondria]

2279. (reversible)
   N-pantothenoylcysteine [mitochondria] => N-pantothenoylcysteine [cytosol]

2280. HMR_4743
   5-aminolevulinate [cytosol] => 5-aminolevulinate [mitochondria]

2281. (reversible)
   5-aminolevulinate [mitochondria] => 5-aminolevulinate [cytosol]

2282. HMR 4756
   protoporphyrin [cytosol] => protoporphyrin [mitochondria]
   Genes: ABCB6

2283. (reversible)
   protoporphyrin [mitochondria] => protoporphyrin [cytosol]
   Genes: ABCB6

2284. Transport by ABCg2 into Extracellular Space, EC 3.6.3.44
   ATP [cytosol] + H2O [cytosol] + protoporphyrin [cytosol] => ADP [cytosol] + H+ [cytosol] + Pi [cytosol] + protoporphyrin [extracellular]
   Genes: ABCG2

2285. HMR_5046
   cholesterol [lysosome] => cholesterol [mitochondria]
   Genes: STARD3

2286. (reversible)
   cholesterol [mitochondria] => cholesterol [lysosome]
   Genes: STARD3

2287. (reversible)
   cholesterol [lysosome] => cholesterol [cytosol]
   Genes: HDLBP or NPC1

2288. HMR_1917
   cholesterol [cytosol] => cholesterol [lysosome]
   Genes: HDLBP or NPC1

2289. HMR 1916
   cholesterol [cytosol] => cholesterol [Golgi apparatus]
   Genes: HDLBP or NPC1

2290. (reversible)
   cholesterol [Golgi apparatus] => cholesterol [cytosol]
   Genes: HDLBP or NPC1

2291. (arm)
   cholesterol + PAPS => pmet_HMR_1919  (cytosol)
   Genes: SULT2B1 or SULT1A3

2292. (No1)
   0.021368 prot_O00204 [extracellular] + pmet_HMR_1919 [cytosol] => cholesterol-sulfate [cytosol] + H+ [cytosol] + PAP [cytosol]
   Genes: SULT2B1

2293. (No2)
   0.0022401 prot_P0DMM9 [extracellular] + pmet_HMR_1919 [cytosol] => cholesterol-sulfate [cytosol] + H+ [cytosol] + PAP [cytosol]
   Genes: SULT1A3

2294. HMR_5348
   2-oxobutyrate [cytosol] + H+ [cytosol] => 2-oxobutyrate [mitochondria] + H+ [mitochondria]
   Genes: SLC16A7 or SLC16A3 or SLC16A1 or SLC16A4 or SLC16A5

2295. HMR_5349
   2-oxobutyrate [mitochondria] + H+ [inner mitochondria] => 2-oxobutyrate [cytosol] + H+ [mitochondria]
   Genes: SLC16A7 or SLC16A3 or SLC16A1 or SLC16A4 or SLC16A5

2296. Transport by Monocarboxylate Transporter-2 into Extracellular Space (reversible)
   2-oxobutyrate [cytosol] + H+ [cytosol] => H+ [extracellular] + 2-oxobutyrate [extracellular]
   Genes: SLC16A7

2297. Transport by Monocarboxylate Transporter-2 into Extracellular Space
   H+ [extracellular] + 2-oxobutyrate [extracellular] => 2-oxobutyrate [cytosol] + H+ [cytosol]
   Genes: SLC16A7

2298. HMR_6332
   ATP [mitochondria] + dADP [cytosol] => ATP [cytosol] + dADP [mitochondria]
   Genes: SLC25A19

2299. HMR_7804
   dADP [mitochondria] + dCDP [cytosol] => dADP [cytosol] + dCDP [mitochondria]
   Genes: SLC25A19

2300. HMR_6335
   ADP [mitochondria] + dADP [cytosol] => ADP [cytosol] + dADP [mitochondria]
   Genes: SLC25A19

2301. HMR_7806
   dADP [mitochondria] + dGDP [cytosol] => dADP [cytosol] + dGDP [mitochondria]
   Genes: SLC25A19

2302. HMR_7812
   dADP [cytosol] + dUDP [mitochondria] => dADP [mitochondria] + dUDP [cytosol]
   Genes: SLC25A19

2303. HMR_7831
   dADP [mitochondria] + dUTP [cytosol] => dADP [cytosol] + dUTP [mitochondria]
   Genes: SLC25A19

2304. HMR_7820
   dADP [cytosol] + dTDP [mitochondria] => dADP [mitochondria] + dTDP [cytosol]
   Genes: SLC25A19

2305. HMR_7838
   dADP [mitochondria] + dTTP [cytosol] => dADP [cytosol] + dTTP [mitochondria]
   Genes: SLC25A19

2306. (reversible)
   dADP [cytosol] + dCDP [mitochondria] => dADP [mitochondria] + dCDP [cytosol]
   Genes: SLC25A19

2307. HMR_7844
   dADP [mitochondria] + dCTP [cytosol] => dADP [cytosol] + dCTP [mitochondria]
   Genes: SLC25A19

2308. (reversible)
   dADP [cytosol] + dGDP [mitochondria] => dADP [mitochondria] + dGDP [cytosol]
   Genes: SLC25A19

2309. HMR_7847
   dADP [mitochondria] + dGTP [cytosol] => dADP [cytosol] + dGTP [mitochondria]
   Genes: SLC25A19

2310. HMR_7854
   dADP [mitochondria] + dATP [cytosol] => dADP [cytosol] + dATP [mitochondria]
   Genes: SLC25A19

2311. (reversible)
   dADP [mitochondria] + dUDP [cytosol] => dADP [cytosol] + dUDP [mitochondria]
   Genes: SLC25A19

2312. HMR_7808
   dTDP [cytosol] + dUDP [mitochondria] => dTDP [mitochondria] + dUDP [cytosol]
   Genes: SLC25A19

2313. HMR_7818
   dGDP [cytosol] + dTDP [mitochondria] => dGDP [mitochondria] + dTDP [cytosol]
   Genes: SLC25A19

2314. HMR_7829
   dGDP [mitochondria] + dUTP [cytosol] => dGDP [cytosol] + dUTP [mitochondria]
   Genes: SLC25A19

2315. HMR_6333
   ATP [mitochondria] + dGDP [cytosol] => ATP [cytosol] + dGDP [mitochondria]
   Genes: SLC25A19

2316. HMR_7837
   dGDP [mitochondria] + dTTP [cytosol] => dGDP [cytosol] + dTTP [mitochondria]
   Genes: SLC25A19

2317. HMR_6336
   ADP [mitochondria] + dGDP [cytosol] => ADP [cytosol] + dGDP [mitochondria]
   Genes: SLC25A19

2318. HMR_7843
   dCTP [cytosol] + dGDP [mitochondria] => dCTP [mitochondria] + dGDP [cytosol]
   Genes: SLC25A19

2319. HMR_7810
   dGDP [cytosol] + dUDP [mitochondria] => dGDP [mitochondria] + dUDP [cytosol]
   Genes: SLC25A19

2320. HMR_7851
   dGDP [mitochondria] + dGTP [cytosol] => dGDP [cytosol] + dGTP [mitochondria]
   Genes: SLC25A19

2321. HMR_7824
   dCDP [mitochondria] + dGDP [cytosol] => dCDP [cytosol] + dGDP [mitochondria]
   Genes: SLC25A19

2322. HMR_7814
   dCDP [cytosol] + dUDP [mitochondria] => dCDP [mitochondria] + dUDP [cytosol]
   Genes: SLC25A19

2323. HMR_7830
   dATP [cytosol] + dCDP [mitochondria] => dATP [mitochondria] + dCDP [cytosol]
   Genes: SLC25A19

2324. HMR_7822
   dCDP [cytosol] + dTDP [mitochondria] => dCDP [mitochondria] + dTDP [cytosol]
   Genes: SLC25A19

2325. HMR_7832
   dCDP [mitochondria] + dUTP [cytosol] => dCDP [cytosol] + dUTP [mitochondria]
   Genes: SLC25A19

2326. HMR_7825
   ADP [mitochondria] + dCDP [cytosol] => ADP [cytosol] + dCDP [mitochondria]
   Genes: SLC25A19

2327. HMR_7840
   dCDP [mitochondria] + dTTP [cytosol] => dCDP [cytosol] + dTTP [mitochondria]
   Genes: SLC25A19

2328. HMR_7826
   ATP [mitochondria] + dCDP [cytosol] => ATP [cytosol] + dCDP [mitochondria]
   Genes: SLC25A19

2329. HMR_7841
   dCDP [mitochondria] + dCTP [cytosol] => dCDP [cytosol] + dCTP [mitochondria]
   Genes: SLC25A19

2330. (reversible)
   dCDP [cytosol] + dGDP [mitochondria] => dCDP [mitochondria] + dGDP [cytosol]
   Genes: SLC25A19

2331. HMR_7852
   dCDP [mitochondria] + dGTP [cytosol] => dCDP [cytosol] + dGTP [mitochondria]
   Genes: SLC25A19

2332. (reversible)
   dCDP [mitochondria] + dUDP [cytosol] => dCDP [cytosol] + dUDP [mitochondria]
   Genes: SLC25A19

2333. HMR_7828
   dUDP [mitochondria] + dUTP [cytosol] => dUDP [cytosol] + dUTP [mitochondria]
   Genes: SLC25A19

2334. HMR_6334
   ATP [mitochondria] + dUDP [cytosol] => ATP [cytosol] + dUDP [mitochondria]
   Genes: SLC25A19

2335. HMR_7835
   dTTP [cytosol] + dUDP [mitochondria] => dTTP [mitochondria] + dUDP [cytosol]
   Genes: SLC25A19

2336. HMR_6337
   ADP [mitochondria] + dUDP [cytosol] => ADP [cytosol] + dUDP [mitochondria]
   Genes: SLC25A19

2337. HMR_7839
   dATP [cytosol] + dUDP [mitochondria] => dATP [mitochondria] + dUDP [cytosol]
   Genes: SLC25A19

2338. (reversible)
   dTDP [mitochondria] + dUDP [cytosol] => dTDP [cytosol] + dUDP [mitochondria]
   Genes: SLC25A19

2339. HMR_7815
   ATP [mitochondria] + dTDP [cytosol] => ATP [cytosol] + dTDP [mitochondria]
   Genes: SLC25A19

2340. HMR_7827
   dTDP [mitochondria] + dUTP [cytosol] => dTDP [cytosol] + dUTP [mitochondria]
   Genes: SLC25A19

2341. HMR_7816
   ADP [mitochondria] + dTDP [cytosol] => ADP [cytosol] + dTDP [mitochondria]
   Genes: SLC25A19

2342. HMR_7836
   dTDP [mitochondria] + dTTP [cytosol] => dTDP [cytosol] + dTTP [mitochondria]
   Genes: SLC25A19

2343. (reversible)
   dGDP [mitochondria] + dTDP [cytosol] => dGDP [cytosol] + dTDP [mitochondria]
   Genes: SLC25A19

2344. HMR_7848
   dATP [cytosol] + dTDP [mitochondria] => dATP [mitochondria] + dTDP [cytosol]
   Genes: SLC25A19

2345. (reversible)
   dADP [mitochondria] + dTDP [cytosol] => dADP [cytosol] + dTDP [mitochondria]
   Genes: SLC25A19

2346. HMR_7850
   dGTP [cytosol] + dTDP [mitochondria] => dGTP [mitochondria] + dTDP [cytosol]
   Genes: SLC25A19

2347. (reversible)
   dCDP [mitochondria] + dTDP [cytosol] => dCDP [cytosol] + dTDP [mitochondria]
   Genes: SLC25A19

2348. HMR_7842
   dCTP [cytosol] + dUDP [mitochondria] => dCTP [mitochondria] + dUDP [cytosol]
   Genes: SLC25A19

2349. (reversible)
   dGDP [mitochondria] + dUDP [cytosol] => dGDP [cytosol] + dUDP [mitochondria]
   Genes: SLC25A19

2350. HMR_7849
   dGTP [cytosol] + dUDP [mitochondria] => dGTP [mitochondria] + dUDP [cytosol]
   Genes: SLC25A19

2351. HMR_7853
   dATP [cytosol] + dGDP [mitochondria] => dATP [mitochondria] + dGDP [cytosol]
   Genes: SLC25A19

2352. HMR_6438
   3-carboxy-alpha-chromanol [cytosol] => 3-carboxy-alpha-chromanol [mitochondria]

2353. (reversible)
   3-carboxy-alpha-chromanol [mitochondria] => 3-carboxy-alpha-chromanol [cytosol]

2354. HMR_6902
   all-trans-decaprenyl-diphosphate [cytosol] => all-trans-decaprenyl-diphosphate [mitochondria]

2355. (reversible)
   all-trans-decaprenyl-diphosphate [mitochondria] => all-trans-decaprenyl-diphosphate [cytosol]

2356. HMR_7708
   glyoxalate [cytosol] => glyoxalate [mitochondria]

2357. (reversible)
   glyoxalate [mitochondria] => glyoxalate [cytosol]

2358. HMR_8009
   calcidiol [cytosol] => calcidiol [mitochondria]

2359. (reversible)
   calcidiol [mitochondria] => calcidiol [cytosol]

2360. HMR_8356
   acetaldehyde [cytosol] => acetaldehyde [mitochondria]

2361. (reversible)
   acetaldehyde [mitochondria] => acetaldehyde [cytosol]

2362. HMR 8505
   lactaldehyde [cytosol] => lactaldehyde [mitochondria]

2363. (reversible)
   lactaldehyde [mitochondria] => lactaldehyde [cytosol]

2364. HMR 8510
   (R)-S-lactoylglutathione [cytosol] => (R)-S-lactoylglutathione [mitochondria]

2365. (reversible)
   (R)-S-lactoylglutathione [mitochondria] => (R)-S-lactoylglutathione [cytosol]

2366. HMR_8562
   indole-3-acetaldehyde [cytosol] => indole-3-acetaldehyde [mitochondria]

2367. (reversible)
   indole-3-acetaldehyde [mitochondria] => indole-3-acetaldehyde [cytosol]

2368. HMR 8776
   hydroxypyruvate [cytosol] => hydroxypyruvate [mitochondria]

2369. (reversible)
   hydroxypyruvate [mitochondria] => hydroxypyruvate [cytosol]

2370. HMR 1104
   leukotriene B4 [cytosol] => leukotriene B4 [peroxisome]

2371. (reversible)
   leukotriene B4 [peroxisome] => leukotriene B4 [cytosol]

2372. HMR_8915
   leukotriene B4 [cytosol] => leukotriene B4 [endoplasmic reticulum]

2373. (reversible)
   leukotriene B4 [endoplasmic reticulum] => leukotriene B4 [cytosol]

2374. HMR_1443
   (R)-mevalonate [cytosol] => (R)-mevalonate [peroxisome]
   Genes: SLC16A1

2375. (reversible)
   (R)-mevalonate [peroxisome] => (R)-mevalonate [cytosol]
   Genes: SLC16A1

2376. HMR_2407
   (6Z,9Z,12Z,15Z,18Z)-tetracosapentaenoyl-CoA [cytosol] => (6Z,9Z,12Z,15Z,18Z)-tetracosapentaenoyl-CoA [peroxisome]
   Genes: ABCD1

2377. (reversible)
   (6Z,9Z,12Z,15Z,18Z)-tetracosapentaenoyl-CoA [peroxisome] => (6Z,9Z,12Z,15Z,18Z)-tetracosapentaenoyl-CoA [cytosol]
   Genes: ABCD1

2378. HMR_2509
   (6Z,9Z,12Z,15Z,18Z,21Z)-tetracosahexaenoyl-CoA [cytosol] => (6Z,9Z,12Z,15Z,18Z,21Z)-tetracosahexaenoyl-CoA [peroxisome]
   Genes: ABCD1

2379. (reversible)
   (6Z,9Z,12Z,15Z,18Z,21Z)-tetracosahexaenoyl-CoA [peroxisome] => (6Z,9Z,12Z,15Z,18Z,21Z)-tetracosahexaenoyl-CoA [cytosol]
   Genes: ABCD1

2380. HMR_3011
   ATP [cytosol] + H2O [cytosol] + palmitoyl-CoA [cytosol] => ADP [cytosol] + H+ [cytosol] + palmitoyl-CoA [peroxisome] + Pi [cytosol]
   Genes: IDH3G or ABCD1 or SLC6A8 or SSR4 or BCAP31 or PLXNB3

2381. HMR_3013
   ATP [cytosol] + H2O [cytosol] + linoleoyl-CoA [cytosol] => ADP [cytosol] + H+ [cytosol] + linoleoyl-CoA [peroxisome] + Pi [cytosol]
   Genes: IDH3G or ABCD1 or SLC6A8 or SSR4 or BCAP31 or PLXNB3

2382. HMR 3018
   tricosanoyl-CoA [cytosol] => tricosanoyl-CoA [peroxisome]
   Genes: ABCD1

2383. (reversible)
   tricosanoyl-CoA [peroxisome] => tricosanoyl-CoA [cytosol]
   Genes: ABCD1

2384. HMR 3021
   12,15,18,21-tetracosatetraenoyl-CoA [cytosol] => 12,15,18,21-tetracosatetraenoyl-CoA [peroxisome]
   Genes: ABCD1

2385. (reversible)
   12,15,18,21-tetracosatetraenoyl-CoA [peroxisome] => 12,15,18,21-tetracosatetraenoyl-CoA [cytosol]
   Genes: ABCD1

2386. HMR_3022
   hexacosanoyl-CoA [cytosol] => hexacosanoyl-CoA [peroxisome]
   Genes: ABCD1

2387. (reversible)
   hexacosanoyl-CoA [peroxisome] => hexacosanoyl-CoA [cytosol]
   Genes: ABCD1

2388. HMR_3024
   (9Z,12Z,15Z,18Z,21Z)-tetracosapentaenoyl-CoA [cytosol] => (9Z,12Z,15Z,18Z,21Z)-tetracosapentaenoyl-CoA [peroxisome]
   Genes: ABCD1

2389. (reversible)
   (9Z,12Z,15Z,18Z,21Z)-tetracosapentaenoyl-CoA [peroxisome] => (9Z,12Z,15Z,18Z,21Z)-tetracosapentaenoyl-CoA [cytosol]
   Genes: ABCD1

2390. HMR_3025
   (9Z,12Z,15Z,18Z)-tetracosatetraenoyl-CoA [cytosol] => (9Z,12Z,15Z,18Z)-tetracosatetraenoyl-CoA [peroxisome]
   Genes: ABCD1

2391. (reversible)
   (9Z,12Z,15Z,18Z)-tetracosatetraenoyl-CoA [peroxisome] => (9Z,12Z,15Z,18Z)-tetracosatetraenoyl-CoA [cytosol]
   Genes: ABCD1

2392. HMR_4393
   DHAP [cytosol] => DHAP [peroxisome]

2393. (reversible)
   DHAP [peroxisome] => DHAP [cytosol]

2394. HMR_7590
   acylglycerone-phosphate [cytosol] => acylglycerone-phosphate [peroxisome]

2395. (reversible)
   acylglycerone-phosphate [peroxisome] => acylglycerone-phosphate [cytosol]

2396. HMR_7596
   alkyl-glycerone-3-phosphate [cytosol] => alkyl-glycerone-3-phosphate [peroxisome]

2397. (reversible)
   alkyl-glycerone-3-phosphate [peroxisome] => alkyl-glycerone-3-phosphate [cytosol]

2398. HMR_1094
   leukotriene A4 [cytosol] => leukotriene A4 [nucleus]

2399. (reversible)
   leukotriene A4 [nucleus] => leukotriene A4 [cytosol]

2400. HMR_4274
   deamido-NAD [cytosol] => deamido-NAD [nucleus]

2401. (reversible)
   deamido-NAD [nucleus] => deamido-NAD [cytosol]

2402. HMR_4535
   CMP-N-acetylneuraminate [cytosol] => CMP-N-acetylneuraminate [nucleus]
   Genes: SLC35A1

2403. (reversible)
   CMP-N-acetylneuraminate [nucleus] => CMP-N-acetylneuraminate [cytosol]
   Genes: SLC35A1

2404. HMR_7693
   CMP [Golgi apparatus] + CMP-N-acetylneuraminate [cytosol] => CMP [cytosol] + CMP-N-acetylneuraminate [Golgi apparatus]
   Genes: SLC35A1

2405. (reversible)
   CMP [cytosol] + CMP-N-acetylneuraminate [Golgi apparatus] => CMP [Golgi apparatus] + CMP-N-acetylneuraminate [cytosol]
   Genes: SLC35A1

2406. HMR 6617
   thioredoxin [cytosol] => thioredoxin [nucleus]

2407. (reversible)
   thioredoxin [nucleus] => thioredoxin [cytosol]

2408. HMR 6619
   oxidized thioredoxin [cytosol] => oxidized thioredoxin [nucleus]

2409. (reversible)
   oxidized thioredoxin [nucleus] => oxidized thioredoxin [cytosol]

2410. HMR_7653
   5-pp-inspP5 [cytosol] => 5-pp-inspP5 [nucleus]

2411. (reversible)
   5-pp-inspP5 [nucleus] => 5-pp-inspP5 [cytosol]

2412. HMR_7664
   biocytin [cytosol] => biocytin [nucleus]

2413. (reversible)
   biocytin [nucleus] => biocytin [cytosol]

2414. HMR_8024
   [protein]-L-lysine [cytosol] => [protein]-L-lysine [nucleus]

2415. (reversible)
   [protein]-L-lysine [nucleus] => [protein]-L-lysine [cytosol]

2416. HMR_8082
   cGMP [cytosol] => cGMP [nucleus]

2417. (reversible)
   cGMP [nucleus] => cGMP [cytosol]

2418. HMR 8084
   cGMP [cytosol] => cGMP [Golgi apparatus]

2419. (reversible)
   cGMP [Golgi apparatus] => cGMP [cytosol]

2420. HMR_8828
   PI pool [cytosol] => PI pool [nucleus]

2421. (reversible)
   PI pool [nucleus] => PI pool [cytosol]

2422. HMR_8840
   1D-myo-inositol-1,3,4,6-tetrakisphosphate [cytosol] => 1D-myo-inositol-1,3,4,6-tetrakisphosphate [nucleus]

2423. (reversible)
   1D-myo-inositol-1,3,4,6-tetrakisphosphate [nucleus] => 1D-myo-inositol-1,3,4,6-tetrakisphosphate [cytosol]

2424. HMR_8844
   1D-myo-inositol-bisdiphosphate-tetrakisphosphate [cytosol] => 1D-myo-inositol-bisdiphosphate-tetrakisphosphate [nucleus]

2425. (reversible)
   1D-myo-inositol-bisdiphosphate-tetrakisphosphate [nucleus] => 1D-myo-inositol-bisdiphosphate-tetrakisphosphate [cytosol]

2426. HMR_0929
   PAPS [cytosol] => PAPS [lysosome]

2427. (reversible)
   PAPS [lysosome] => PAPS [cytosol]

2428. HMR_7740
   PAPS [cytosol] => PAPS [Golgi apparatus]
   Genes: SLC35B2

2429. (reversible)
   PAPS [Golgi apparatus] => PAPS [cytosol]
   Genes: SLC35B2

2430. HMR_7196
   H+ [cytosol] + N-acetylneuraminate [cytosol] => H+ [lysosome] + N-acetylneuraminate [lysosome]
   Genes: SLC17A5

2431. (reversible)
   H+ [lysosome] + N-acetylneuraminate [lysosome] => H+ [cytosol] + N-acetylneuraminate [cytosol]
   Genes: SLC17A5

2432. HMR 7715
   UMP [cytosol] => UMP [lysosome]

2433. (reversible)
   UMP [lysosome] => UMP [cytosol]

2434. (reversible)
   UDP-galactose [Golgi apparatus] + UMP [cytosol] => UDP-galactose [cytosol] + UMP [Golgi apparatus]
   Genes: SLC35A3 or SLC35D2 or SLC35B4

2435. HMR_0918
   UDP-galactose [cytosol] + UMP [Golgi apparatus] => UDP-galactose [Golgi apparatus] + UMP [cytosol]
   Genes: SLC35A3 or SLC35D2 or SLC35B4

2436. (reversible)
   UDP-glucuronate [Golgi apparatus] + UMP [cytosol] => UDP-glucuronate [cytosol] + UMP [Golgi apparatus]

2437. HMR_7204
   UDP-glucuronate [cytosol] + UMP [Golgi apparatus] => UDP-glucuronate [Golgi apparatus] + UMP [cytosol]

2438. (reversible)
   UDP-N-acetyl-D-galactosamine [Golgi apparatus] + UMP [cytosol] => UDP-N-acetyl-D-galactosamine [cytosol] + UMP [Golgi apparatus]
   Genes: SLC35A2

2439. HMR_7433
   UDP-N-acetyl-D-galactosamine [cytosol] + UMP [Golgi apparatus] => UDP-N-acetyl-D-galactosamine [Golgi apparatus] + UMP [cytosol]
   Genes: SLC35A2

2440. (reversible)
   UDP-N-acetylglucosamine [Golgi apparatus] + UMP [cytosol] => UDP-N-acetylglucosamine [cytosol] + UMP [Golgi apparatus]
   Genes: SLC35D2

2441. HMR_7434
   UDP-N-acetylglucosamine [cytosol] + UMP [Golgi apparatus] => UDP-N-acetylglucosamine [Golgi apparatus] + UMP [cytosol]
   Genes: SLC35D2

2442. (reversible)
   UDP-glucuronate [endoplasmic reticulum] + UMP [cytosol] => UDP-glucuronate [cytosol] + UMP [endoplasmic reticulum]
   Genes: SLC35D1

2443. HMR_4880
   UDP-glucuronate [cytosol] + UMP [endoplasmic reticulum] => UDP-glucuronate [endoplasmic reticulum] + UMP [cytosol]
   Genes: SLC35D1

2444. HMR_4881
   UDP-N-acetylglucosamine [cytosol] + UMP [endoplasmic reticulum] => UDP-N-acetylglucosamine [endoplasmic reticulum] + UMP [cytosol]
   Genes: SLC35D2

2445. HMR 6385
   UDP-galactose [cytosol] + UMP [endoplasmic reticulum] => UDP-galactose [endoplasmic reticulum] + UMP [cytosol]
   Genes: SLC35A2

2446. HMR 7724
   dTMP [cytosol] => dTMP [lysosome]

2447. (reversible)
   dTMP [lysosome] => dTMP [cytosol]

2448. HMR 7727
   GMP [cytosol] => GMP [lysosome]

2449. (reversible)
   GMP [lysosome] => GMP [cytosol]

2450. (reversible)
   GDP-L-fucose [Golgi apparatus] + GMP [cytosol] => GDP-L-fucose [cytosol] + GMP [Golgi apparatus]
   Genes: SLC35C1

2451. HMR_7733
   GDP-L-fucose [cytosol] + GMP [Golgi apparatus] => GDP-L-fucose [Golgi apparatus] + GMP [cytosol]
   Genes: SLC35C1

2452. HMR_8200
   alpha-GalNAc-globoside [cytosol] => alpha-GalNAc-globoside [lysosome]

2453. (reversible)
   alpha-GalNAc-globoside [lysosome] => alpha-GalNAc-globoside [cytosol]

2454. HMR_8199
   alpha-GalNAc-globoside [cytosol] => alpha-GalNAc-globoside [Golgi apparatus]

2455. (reversible)
   alpha-GalNAc-globoside [Golgi apparatus] => alpha-GalNAc-globoside [cytosol]

2456. HMR_8203
   globoside [cytosol] => globoside [lysosome]

2457. (reversible)
   globoside [lysosome] => globoside [cytosol]

2458. HMR_8208
   sulfatide galactocerebroside [cytosol] => sulfatide galactocerebroside [lysosome]

2459. (reversible)
   sulfatide galactocerebroside [lysosome] => sulfatide galactocerebroside [cytosol]

2460. HMR_8207
   sulfatide galactocerebroside [cytosol] => sulfatide galactocerebroside [Golgi apparatus]

2461. (reversible)
   sulfatide galactocerebroside [Golgi apparatus] => sulfatide galactocerebroside [cytosol]

2462. HMR_8216
   digalactosylceramide [cytosol] => digalactosylceramide [lysosome]

2463. (reversible)
   digalactosylceramide [lysosome] => digalactosylceramide [cytosol]

2464. HMR 8590
   maltotriose [cytosol] => maltotriose [lysosome]

2465. (reversible)
   maltotriose [lysosome] => maltotriose [cytosol]

2466. HMR_8887
   glucuronate [cytosol] + H+ [cytosol] => glucuronate [lysosome] + H+ [lysosome]
   Genes: SLC17A5

2467. (reversible)
   glucuronate [lysosome] + H+ [lysosome] => glucuronate [cytosol] + H+ [cytosol]
   Genes: SLC17A5

2468. HMR_8908
   H+ [cytosol] + L-iduronic acid [cytosol] => H+ [lysosome] + L-iduronic acid [lysosome]
   Genes: SLC17A5

2469. (reversible)
   H+ [lysosome] + L-iduronic acid [lysosome] => H+ [cytosol] + L-iduronic acid [cytosol]
   Genes: SLC17A5

2470. HMR 7198
   [protein]-L-serine [lysosome] => [protein]-L-serine [endoplasmic reticulum]

2471. (reversible)
   [protein]-L-serine [endoplasmic reticulum] => [protein]-L-serine [lysosome]

2472. (reversible)
   [protein]-L-serine [lysosome] => [protein]-L-serine [Golgi apparatus]

2473. HMR 7432
   [protein]-L-serine [Golgi apparatus] => [protein]-L-serine [lysosome]

2474. HMR_7284
   [protein]-L-asparagine [lysosome] => [protein]-L-asparagine [endoplasmic reticulum]

2475. (reversible)
   [protein]-L-asparagine [endoplasmic reticulum] => [protein]-L-asparagine [lysosome]

2476. HMR_0731
   ceramide pool [cytosol] => ceramide pool [Golgi apparatus]
   Genes: CERT1

2477. HMR_0734
   PC-LD pool [cytosol] => PC-LD pool [Golgi apparatus]

2478. (reversible)
   PC-LD pool [Golgi apparatus] => PC-LD pool [cytosol]

2479. HMR_0461
   PC-LD pool [cytosol] => PC-LD pool [endoplasmic reticulum]
   Genes: PCTP

2480. (reversible)
   PC-LD pool [endoplasmic reticulum] => PC-LD pool [cytosol]
   Genes: PCTP

2481. Phosphatidylcholine Scramblase
   PC-LD pool [cytosol] => PC-LD pool [nucleus]

2482. Phosphatidylcholine Scramblase (reversible)
   PC-LD pool [nucleus] => PC-LD pool [cytosol]

2483. HMR 8086
   cAMP [cytosol] => cAMP [Golgi apparatus]

2484. (reversible)
   cAMP [Golgi apparatus] => cAMP [cytosol]

2485. HMR_8193
   N-acetylgalactosamine [cytosol] => N-acetylgalactosamine [Golgi apparatus]

2486. (reversible)
   N-acetylgalactosamine [Golgi apparatus] => N-acetylgalactosamine [cytosol]

2487. HMR_8213
   digalactosylceramidesulfate [cytosol] => digalactosylceramidesulfate [Golgi apparatus]

Subsystem: Transport reactions